A KEGG organism pathway
Organism: Clostridium fermenticellae (Prokaryotes > Bacteria > Clostridia > Clostridium)
Projected from a reference pathway through KEGG orthologs, so not all of it need apply to this organism.

Reaction sequence 1:
(1) alpha-D-Glucose => alpha-D-Glucose 6-phosphate. ATP + alpha-D-Glucose <=> ADP + alpha-D-Glucose 6-phosphate (R01786, EC 2.7.1.2). Catalysed by glucokinase: D4Z93_01140.
(2) alpha-D-Glucose 6-phosphate <=> D-Fructose 6-phosphate (R13199, EC 5.3.1.9). Catalysed by glucose-6-phosphate isomerase: D4Z93_02685.
(3) D-Fructose 6-phosphate => D-Fructose 1,6-bisphosphate. ATP + D-Fructose 6-phosphate <=> ADP + D-Fructose 1,6-bisphosphate (R00756, EC 2.7.1.11). Catalysed by 6-phosphofructokinase 1: pfkA (D4Z93_02190).
(4) D-Fructose 1,6-bisphosphate <=> Glycerone phosphate + D-Glyceraldehyde 3-phosphate (R01068, EC 4.1.2.13). Catalysed by fructose-bisphosphate aldolase, class II: fba (D4Z93_12305).
(5) Glycerone phosphate <=> D-Glyceraldehyde 3-phosphate. D-Glyceraldehyde 3-phosphate <=> Glycerone phosphate (R01015, EC 5.3.1.1). Catalysed by triosephosphate isomerase (TIM): D4Z93_12100.
(6) D-Glyceraldehyde 3-phosphate <=> 3-Phospho-D-glyceroyl phosphate. D-Glyceraldehyde 3-phosphate + Orthophosphate + NAD+ <=> 3-Phospho-D-glyceroyl phosphate + NADH + H+ (R01061, EC 1.2.1.12, 1.2.1.59). Catalysed by glyceraldehyde 3-phosphate dehydrogenase (phosphorylating): gap (D4Z93_12110); glyceraldehyde-3-phosphate dehydrogenase (NAD(P)+) (phosphorylating): gap (D4Z93_07460). Alternatively: D-Glyceraldehyde 3-phosphate + Orthophosphate + NADP+ <=> 3-Phospho-D-glyceroyl phosphate + NADPH + H+ (R01063, EC 1.2.1.59). Catalysed by glyceraldehyde-3-phosphate dehydrogenase (NAD(P)+) (phosphorylating): gap.
(7) 3-Phospho-D-glyceroyl phosphate <=> 3-Phospho-D-glycerate. ATP + 3-Phospho-D-glycerate <=> ADP + 3-Phospho-D-glyceroyl phosphate (R01512, EC 2.7.2.3). Catalysed by phosphoglycerate kinase: D4Z93_12105.
(8) 3-Phospho-D-glycerate <=> 2-Phospho-D-glycerate. 2-Phospho-D-glycerate <=> 3-Phospho-D-glycerate (R01518, EC 5.4.2.12). Catalysed by 2,3-bisphosphoglycerate-independent phosphoglycerate mutase: D4Z93_12095.
(9) 2-Phospho-D-glycerate <=> Phosphoenolpyruvate. 2-Phospho-D-glycerate <=> Phosphoenolpyruvate + H2O (R00658, EC 4.2.1.11). Catalysed by enolase 1/2/3: D4Z93_12090.
(10) Phosphoenolpyruvate => Pyruvate. ATP + Pyruvate <=> ADP + Phosphoenolpyruvate (R00200, EC 2.7.1.40). Catalysed by pyruvate kinase: pyk (D4Z93_02195).

Reaction sequence 2:
(1) D-Fructose 6-phosphate + D-Glyceraldehyde 3-phosphate <=> D-Erythrose 4-phosphate + D-Xylulose 5-phosphate (R01067, EC 2.2.1.1). Catalysed by transketolase: D4Z93_02015, D4Z93_02020.
(2) D-Erythrose 4-phosphate + D-Fructose 6-phosphate <=> Sedoheptulose 7-phosphate + D-Glyceraldehyde 3-phosphate. Sedoheptulose 7-phosphate + D-Glyceraldehyde 3-phosphate <=> D-Erythrose 4-phosphate + D-Fructose 6-phosphate (R08575, EC 2.2.1.2). Catalysed by transaldolase: fsa (D4Z93_01080).
(3) Sedoheptulose 7-phosphate + D-Glyceraldehyde 3-phosphate <=> D-Ribose 5-phosphate + D-Xylulose 5-phosphate (R01641, EC 2.2.1.1). Catalysed by transketolase: D4Z93_02015, D4Z93_02020.
(4) D-Xylulose 5-phosphate <=> D-Ribulose 5-phosphate. D-Ribulose 5-phosphate <=> D-Xylulose 5-phosphate (R01529, EC 5.1.3.1). Catalysed by ribulose-phosphate 3-epimerase: rpe (D4Z93_05625).
(5) D-Ribulose 5-phosphate <=> D-Ribose 5-phosphate. D-Ribose 5-phosphate <=> D-Ribulose 5-phosphate (R01056, EC 5.3.1.6). Catalysed by ribose 5-phosphate isomerase B: rpiB (D4Z93_00890).

Reaction sequence 3:
(1) Oxaloacetate + Acetyl-CoA <=> Citrate. Citrate + CoA <=> Acetyl-CoA + H2O + Oxaloacetate (R00351, EC 2.3.3.3). Catalysed by citrate (Re)-synthase: D4Z93_11375.
(2) Citrate => Isocitrate. Citrate <=> cis-Aconitate + H2O (R01325, EC 4.2.1.3). Catalysed by aconitate hydratase: D4Z93_11370. Then: Isocitrate <=> cis-Aconitate + H2O (R01900, EC 4.2.1.3). Catalysed by aconitate hydratase: D4Z93_11370. Alternatively: Citrate <=> Isocitrate (R01324, EC 4.2.1.3). Catalysed by aconitate hydratase: D4Z93_11370.
(3) Isocitrate <=> 2-Oxoglutarate. Isocitrate + NAD+ <=> 2-Oxoglutarate + CO2 + NADH + H+ (R00709, EC 1.1.1.41). Catalysed by isocitrate dehydrogenase (NAD+): D4Z93_11365.

Reaction sequence 4 (genes listed for only part of it):
(1) Pyruvate + Thiamin diphosphate => 2-(alpha-Hydroxyethyl)thiamine diphosphate. Reaction R00014. No gene is listed for this step.
(2) 2-(alpha-Hydroxyethyl)thiamine diphosphate + Enzyme N6-(lipoyl)lysine => [Dihydrolipoyllysine-residue acetyltransferase] S-acetyldihydrolipoyllysine + Thiamin diphosphate. Reaction R03270. No gene is listed for this step.
(3) [Dihydrolipoyllysine-residue acetyltransferase] S-acetyldihydrolipoyllysine => Acetyl-CoA + Enzyme N6-(dihydrolipoyl)lysine. Reaction R02569. No gene is listed for this step.
* Alternative to steps 1-3: Pyruvate => Acetyl-CoA. Pyruvate + CoA + NAD+ <=> Acetyl-CoA + CO2 + NADH + H+ (R00209, EC 1.2.1.104). Catalysed by dihydrolipoyl dehydrogenase: lpdA (D4Z93_03060). Alternatively: 2 Reduced ferredoxin + Acetyl-CoA + CO2 + 2 H+ <=> 2 Oxidized ferredoxin + Pyruvate + CoA (R01196, EC 1.2.7.1, 1.2.7.11). Catalysed by pyruvate ferredoxin oxidoreductase alpha subunit: D4Z93_04995, porA (D4Z93_08295), porA (D4Z93_11825); pyruvate ferredoxin oxidoreductase beta subunit: D4Z93_05000, D4Z93_08290, D4Z93_11830; pyruvate ferredoxin oxidoreductase delta subunit: D4Z93_04990, D4Z93_08300, D4Z93_11820; pyruvate ferredoxin oxidoreductase gamma subunit: D4Z93_04985, D4Z93_08305, D4Z93_11815; 2-oxoglutarate/2-oxoacid ferredoxin oxidoreductase subunit alpha: vorB (D4Z93_01630), vorB (D4Z93_07565), vorB (D4Z93_08935); 2-oxoglutarate/2-oxoacid ferredoxin oxidoreductase subunit beta: D4Z93_01635, D4Z93_07560, D4Z93_08930; pyruvate-ferredoxin/flavodoxin oxidoreductase: nifJ (D4Z93_09400), nifJ (D4Z93_09485). Alternatively: Pyruvate + CoA + Oxidized flavodoxin <=> Acetyl-CoA + CO2 + Reduced flavodoxin (R10866, EC 1.2.8.1). Catalysed by pyruvate-ferredoxin/flavodoxin oxidoreductase: nifJ.
(4) Enzyme N6-(dihydrolipoyl)lysine => Enzyme N6-(lipoyl)lysine. Enzyme N6-(dihydrolipoyl)lysine + NAD+ <=> Enzyme N6-(lipoyl)lysine + NADH + H+ (R07618, EC 1.8.1.4). Catalysed by dihydrolipoyl dehydrogenase: lpdA.

Reaction sequence 5:
(1) L-Serine => O-Acetyl-L-serine. L-Serine + Acetyl-CoA <=> O-Acetyl-L-serine + CoA (R00586, EC 2.3.1.30). Catalysed by serine O-acetyltransferase: cysE (D4Z93_12215).
(2) O-Acetyl-L-serine + Hydrogen sulfide => L-Cysteine. O-Acetyl-L-serine + Hydrogen sulfide <=> L-Cysteine + Acetate (R00897, EC 2.5.1.47). Catalysed by cysteine synthase: cysK (D4Z93_12220).

Reaction sequence 6:
(1) Acetyl-CoA <=> Acetyl phosphate. Acetyl-CoA + Orthophosphate <=> CoA + Acetyl phosphate (R00230, EC 2.3.1.8). Catalysed by phosphate acetyltransferase: D4Z93_05680; putative phosphotransacetylase: pduL (D4Z93_07665).
(2) Acetyl phosphate <=> Acetate. ATP + Acetate <=> ADP + Acetyl phosphate (R00315, EC 2.7.2.1). Catalysed by acetate kinase: D4Z93_05685.

Reaction sequence 7 (genes listed for only part of it):
(1) 3-Phospho-D-glycerate => 3-Phosphonooxypyruvate. 3-Phospho-D-glycerate + NAD+ <=> 3-Phosphonooxypyruvate + NADH + H+ (R01513, EC 1.1.1.95). Catalysed by D-3-phosphoglycerate dehydrogenase / 2-oxoglutarate reductase: D4Z93_00265.
(2) 3-Phosphonooxypyruvate => O-Phospho-L-serine. Reaction R04173. No gene is listed for this step.
(3) O-Phospho-L-serine => L-Serine. O-Phospho-L-serine + H2O <=> L-Serine + Orthophosphate (R00582, EC 3.1.3.3). Catalysed by phosphoserine phosphatase: D4Z93_10270.

Further reactions:
* Acetyl-CoA => Malonyl-CoA. ATP + Acetyl-CoA + HCO3- <=> ADP + Orthophosphate + Malonyl-CoA (R00742, EC 6.4.1.2). Catalysed by acetyl-CoA carboxylase, biotin carboxylase subunit: D4Z93_12740; acetyl-CoA carboxylase biotin carboxyl carrier protein: accB (D4Z93_12750).
* Fumarate <=> (S)-Malate. (S)-Malate <=> Fumarate + H2O (R01082, EC 4.2.1.2). Catalysed by fumarate hydratase subunit alpha: D4Z93_01535; fumarate hydratase subunit beta: D4Z93_01540.
* 4-Hydroxybutyryl-CoA <=> Crotonoyl-CoA. 4-Hydroxybutyryl-CoA <=> Crotonoyl-CoA + H2O (R10782, EC 4.2.1.120). Catalysed by 4-hydroxybutyryl-CoA dehydratase / vinylacetyl-CoA-Delta-isomerase: D4Z93_08285, D4Z93_11490.
* Crotonoyl-CoA <=> (S)-3-Hydroxybutanoyl-CoA. (S)-3-Hydroxybutanoyl-CoA <=> Crotonoyl-CoA + H2O (R03026, EC 4.2.1.150). Catalysed by short-chain-enoyl-CoA hydratase: D4Z93_02555, D4Z93_09715.
* Acetoacetyl-CoA <=> Acetyl-CoA. 2 Acetyl-CoA <=> CoA + Acetoacetyl-CoA (R00238, EC 2.3.1.9). Catalysed by acetyl-CoA C-acetyltransferase: D4Z93_00915, D4Z93_06555, D4Z93_11515.
* (R)-3-Hydroxybutanoyl-CoA <=> Crotonoyl-CoA. (R)-3-Hydroxybutanoyl-CoA <=> Crotonoyl-CoA + H2O (R03027, EC 4.2.1.55). Catalysed by 3-hydroxybutyryl-CoA dehydratase: D4Z93_09705.
* D-Erythrose 4-phosphate + Glycerone phosphate => Sedoheptulose 1,7-bisphosphate. Sedoheptulose 1,7-bisphosphate <=> Glycerone phosphate + D-Erythrose 4-phosphate (R01829, EC 4.1.2.13). Catalysed by fructose-bisphosphate aldolase, class II: fba.
* Pyruvate => Phosphoenolpyruvate. ATP + Pyruvate + Orthophosphate <=> AMP + Phosphoenolpyruvate + Diphosphate (R00206, EC 2.7.9.1). Catalysed by pyruvate, orthophosphate dikinase: D4Z93_10735, D4Z93_12965.
* Pyruvate => Oxaloacetate. ATP + Pyruvate + HCO3- <=> ADP + Orthophosphate + Oxaloacetate (R00344, EC 6.4.1.1). Catalysed by pyruvate carboxylase: D4Z93_02505.
* Succinyl-CoA <=> 2-Oxoglutarate. 2 Reduced ferredoxin + Succinyl-CoA + CO2 + 2 H+ <=> 2 Oxidized ferredoxin + 2-Oxoglutarate + CoA (R01197, EC 1.2.7.11, 1.2.7.3). Catalysed by 2-oxoglutarate/2-oxoacid ferredoxin oxidoreductase subunit alpha: vorB; 2-oxoglutarate/2-oxoacid ferredoxin oxidoreductase subunit beta: D4Z93_01635, D4Z93_07560, D4Z93_08930; 2-oxoglutarate ferredoxin oxidoreductase subunit delta: D4Z93_01625, D4Z93_07570, D4Z93_08940; 2-oxoglutarate ferredoxin oxidoreductase subunit gamma: D4Z93_01640, D4Z93_07555, D4Z93_08925.
* Glycine => L-Serine. 5,10-Methylenetetrahydrofolate + Glycine + H2O <=> Tetrahydrofolate + L-Serine (R00945, EC 2.1.2.1). Catalysed by glycine hydroxymethyltransferase: D4Z93_11720.
* Glycine => Ammonia. Glycine + Tetrahydrofolate + NAD+ <=> 5,10-Methylenetetrahydrofolate + Ammonia + CO2 + NADH + H+ (R01221, EC 1.4.1.27). Catalysed by dihydrolipoyl dehydrogenase: lpdA; glycine cleavage system H protein: D4Z93_03045.
* CO2 => Formate. CO2 + Hydrogen <=> Formate (R12754, EC 1.17.98.5, 1.17.98.-). Catalysed by iron hydrogenase HydA2: D4Z93_04815; FeS-containing electron transfer protein: D4Z93_04810.
* Formate + Tetrahydrofolate => 10-Formyltetrahydrofolate. Tetrahydrofolate + Formate + ATP <=> ADP + Orthophosphate + 10-Formyltetrahydrofolate (R00943, EC 6.3.4.3). Catalysed by formate--tetrahydrofolate ligase: D4Z93_09775.
* 10-Formyltetrahydrofolate => 5,10-Methenyltetrahydrofolate. 5,10-Methenyltetrahydrofolate + H2O <=> 10-Formyltetrahydrofolate + H+ (R01655, EC 3.5.4.9). Catalysed by methylenetetrahydrofolate dehydrogenase (NADP+) / methenyltetrahydrofolate cyclohydrolase: D4Z93_09765; methenyltetrahydrofolate cyclohydrolase: D4Z93_09770.
* 5,10-Methenyltetrahydrofolate => 5,10-Methylenetetrahydrofolate. 5,10-Methylenetetrahydrofolate + NADP+ <=> 5,10-Methenyltetrahydrofolate + NADPH (R01220, EC 1.5.1.5). Catalysed by methylenetetrahydrofolate dehydrogenase (NADP+) / methenyltetrahydrofolate cyclohydrolase: D4Z93_09765.
* Propanoyl-CoA => Propenoyl-CoA. Electron-transferring flavoprotein + Propanoyl-CoA <=> Reduced electron-transferring flavoprotein + Propenoyl-CoA (R04432, EC 1.3.8.1). Catalysed by butyryl-CoA dehydrogenase: D4Z93_02560, D4Z93_08155, D4Z93_09700, D4Z93_11510.
* Dimethylamine => 2-(Methylthio)ethanesulfonate. Dimethylamine + Coenzyme M <=> 2-(Methylthio)ethanesulfonate + Methylamine (R09999, EC 2.1.1.247, 2.1.1.249). Catalysed by dimethylamine corrinoid protein: D4Z93_04105.
* Oxaloacetate => Phosphoenolpyruvate. ATP + Oxaloacetate <=> ADP + Phosphoenolpyruvate + CO2 (R00341, EC 4.1.1.49). Catalysed by phosphoenolpyruvate carboxykinase (ATP): pckA (D4Z93_11420).
* Dihydrolipoylprotein => Lipoylprotein. Dihydrolipoylprotein + NAD+ <=> Lipoylprotein + NADH + H+ (R03815, EC 1.8.1.4). Catalysed by dihydrolipoyl dehydrogenase: lpdA.
* D-Ribose 5-phosphate <=> 5-Phospho-alpha-D-ribose 1-diphosphate. ATP + D-Ribose 5-phosphate <=> AMP + 5-Phospho-alpha-D-ribose 1-diphosphate (R01049, EC 2.7.6.1). Catalysed by ribose-phosphate pyrophosphokinase: D4Z93_12545.
* Succinate semialdehyde <=> 4-Hydroxybutanoic acid. 4-Hydroxybutanoic acid + NAD+ <=> Succinate semialdehyde + NADH + H+ (R01644, EC 1.1.1.61). Catalysed by 4-hydroxybutyrate dehydrogenase: D4Z93_11460.
* 4-Hydroxybutanoic acid <=> 4-Hydroxybutyryl-CoA. 4-Hydroxybutanoic acid + Acetyl-CoA <=> 4-Hydroxybutyryl-CoA + Acetate (R05336, EC 2.8.3.-). Catalysed by 4-hydroxybutyrate CoA-transferase: D4Z93_11475.
* Butanoyl-CoA => Crotonoyl-CoA. Butanoyl-CoA + FAD <=> FADH2 + Crotonoyl-CoA (R01175, EC 1.3.8.1). Catalysed by butyryl-CoA dehydrogenase: D4Z93_02560, D4Z93_08155, D4Z93_09700, D4Z93_11510.
* (S)-3-Hydroxybutanoyl-CoA <=> Acetoacetyl-CoA. (S)-3-Hydroxybutanoyl-CoA + NADP+ <=> Acetoacetyl-CoA + NADPH + H+ (R01976, EC 1.1.1.157). Catalysed by 3-hydroxybutyryl-CoA dehydrogenase: D4Z93_02575, D4Z93_06575, D4Z93_09710.
* 2-Oxoglutarate => Succinyl-CoA. 2-Oxoglutarate + CoA + NAD+ <=> Succinyl-CoA + CO2 + NADH + H+ (R08549, EC 1.2.1.105). Catalysed by dihydrolipoyl dehydrogenase: lpdA.
* alpha-D-Glucose 6-phosphate <=> beta-D-Fructose 6-phosphate (R02740, EC 5.3.1.9). Catalysed by glucose-6-phosphate isomerase: D4Z93_02685.
* L-Serine => Ammonia + Pyruvate. L-Serine <=> Pyruvate + Ammonia (R00220, EC 4.3.1.17, 4.3.1.19). Catalysed by L-serine dehydratase: sdaAA (D4Z93_01850), sdaAB (D4Z93_01855), D4Z93_10465; threonine dehydratase: D4Z93_03835.

This pathway is Carbon metabolism - Clostridium fermenticellae.
KEGG pathway cfer01200
Class: Pathway map

Carbon metabolism is the most basic aspect of life. This map presents an overall view of central carbon metabolism, where the number of carbons is shown for each compound denoted by a circle, excluding a cofactor (CoA, CoM, THF, or THMPT) that is replaced by an asterisk. The map contains carbon utilization pathways of glycolysis (map00010), pentose phosphate pathway (map00030), and citrate cycle (map00020), and six known carbon fixation pathways (map00710 and map00720) as well as some pathways of methane metabolism (map00680). The six carbon fixation pathways are: (1) reductive pentose phosphate cycle (Calvin cycle) in plants and cyanobacteria that perform oxygenic photosynthesis, (2) reductive citrate cycle in photosynthetic green sulfur bacteria and some chemolithoautotrophs, (3) 3-hydroxypropionate bi-cycle in photosynthetic green nonsulfur bacteria, two variants of 4-hydroxybutyrate pathways in Crenarchaeota called (4) hydroxypropionate-hydroxybutyrate cycle and (5) dicarboxylate-hydroxybutyrate cycle, and (6) reductive acetyl-CoA pathway in methanogenic bacteria.

Modules complete in this genome:
* Cysteine biosynthesis, serine => cysteine (M00021)
* Citrate cycle, first carbon oxidation, oxaloacetate => 2-oxoglutarate (M00010)
* Glycolysis, core module involving three-carbon compounds (M00002)
* PRPP biosynthesis, ribose-5P => PRPP (M00005)
* Glycolysis (Embden-Meyerhof pathway), glucose => pyruvate (M00001)
* Pentose phosphate pathway, non-oxidative phase, fructose-6P => ribose-5P (M00007)
* Phosphate acetyltransferase-acetate kinase pathway, acetyl-CoA => acetate (M00579)
* Pyruvate oxidation, pyruvate => acetyl-CoA (M00307)
